A KEGG organism pathway
Organism: Solea senegalensis (Senegalese sole) (Eukaryotes > Animals > Fishes > other Teleostei) (part 4 of 13)
The steps and any description are KEGG's general ones. This genome's genes are matched to them by orthology.

[Reaction sequence 36]
1. (Glc)3 (GlcNAc)2 (Man)9 (Asn)1 <=> (Glc)2 (GlcNAc)2 (Man)9 (Asn)1. H2O + G00009 <=> beta-D-Glucose + G00171 (R05979, EC 3.2.1.106). Catalysed by mannosyl-oligosaccharide glucosidase: mogs (122770911).
2. (Glc)2 (GlcNAc)2 (Man)9 (Asn)1 <=> (Glc)1 (GlcNAc)2 (Man)9 (Asn)1. H2O + G00171 <=> D-Glucose + G00010 (R05980, EC 3.2.1.207). Catalysed by mannosyl-oligosaccharide alpha-1,3-glucosidase: ganabb (122778455).
3. (Glc)1 (GlcNAc)2 (Man)9 (Asn)1 <=> (GlcNAc)2 (Man)9 (Asn)1. H2O + G00010 <=> D-Glucose + G00011 (R05981, EC 3.2.1.207). Catalysed by mannosyl-oligosaccharide alpha-1,3-glucosidase: ganabb.
4. (GlcNAc)2 (Man)9 (Asn)1 <=> (GlcNAc)2 (Man)8 (Asn)1. H2O + G00011 <=> D-Mannose + G10694 (R06722, EC 3.2.1.209). Catalysed by endoplasmic reticulum Man9GlcNAc2 1,2-alpha-mannosidase: man1b1a (122758578), 122769261.
5. (GlcNAc)2 (Man)8 (Asn)1 <=> (GlcNAc)2 (Man)5 (Asn)1. G10694 + 3 H2O <=> G00012 + 3 D-Mannose (R12479, EC 3.2.1.113). Catalysed by mannosyl-oligosaccharide alpha-1,2-mannosidase: 122760268, man1a2 (122762050), 122774806, man1a1 (122784474).

[Reaction sequence 37 (genes listed for only part of it)]
1. Keratan sulfate <=> (Gal)2 (GlcNAc)2 (S)3. Reaction R07805. No gene is listed for this step.
2. (Gal)2 (GlcNAc)2 (S)3 <=> (Gal)2 (GlcNAc)2 (S)2. G01945 + H2O <=> G01977 + Sulfate (R07806, EC 3.1.6.4). Catalysed by N-acetylgalactosamine-6-sulfatase: galns (122772677).
3. (Gal)2 (GlcNAc)2 (S)2 <=> (Gal)1 (GlcNAc)2 (S)2. G01977 + H2O <=> G13073 + D-Galactose (R07807, EC 3.2.1.23). Catalysed by beta-galactosidase: 122770930, 122771247.
4. (Gal)1 (GlcNAc)2 (S)2 <=> (Gal)1 (GlcNAc)2 (S)1. G13073 + H2O <=> G13074 + Sulfate (R07808, EC 3.1.6.14). Catalysed by N-acetylglucosamine-6-sulfatase: gnsb.
5. (Gal)1 (GlcNAc)2 (S)1 <=> (Gal)1 (GlcNAc)1 (S)1. G13074 + H2O <=> G01391 + N-Acetyl-D-glucosamine (R07809, EC 3.2.1.52). Catalysed by hexosaminidase: hexb (122758187).
  Alternative to steps 4-5: (Gal)1 (GlcNAc)2 (S)2 <=> (Gal)1 (GlcNAc)1 (S)1. G13073 + H2O <=> G01391 + N-Acetyl-D-glucosamine 6-sulfate (R07810, EC 3.2.1.52). Catalysed by hexosaminidase: hexb.

[Reaction sequence 38]
1. GTP <=> (8S)-3',8-Cyclo-7,8-dihydroguanosine 5'-triphosphate. GTP + S-Adenosyl-L-methionine + Reduced acceptor <=> (8S)-3',8-Cyclo-7,8-dihydroguanosine 5'-triphosphate + 5'-Deoxyadenosine + L-Methionine + Acceptor (R09394, EC 4.1.99.22). Catalysed by GTP 3',8-cyclase / cyclic pyranopterin monophosphate synthase: mocs1 (122783301).
2. (8S)-3',8-Cyclo-7,8-dihydroguanosine 5'-triphosphate <=> Precursor Z. (8S)-3',8-Cyclo-7,8-dihydroguanosine 5'-triphosphate + H2O <=> Precursor Z + Diphosphate (R11372, EC 4.6.1.17). Catalysed by GTP 3',8-cyclase / cyclic pyranopterin monophosphate synthase: mocs1.
3. Precursor Z <=> Molybdopterin. Precursor Z + 2 Thiocarboxy-[sulfur-carrier protein] <=> Molybdopterin + 2 Sulfur-carrier protein (R09395, EC 2.8.1.12). Catalysed by molybdopterin synthase catalytic subunit: 122761382.
4. Molybdopterin <=> Adenylated molybdopterin. ATP + Molybdopterin <=> Diphosphate + Adenylated molybdopterin (R09726, EC 2.7.7.75). Catalysed by gephyrin: gphna (122782540), gphnb (122784002).
5. Adenylated molybdopterin <=> Molybdoenzyme molybdenum cofactor. Adenylated molybdopterin + Molybdate <=> Molybdoenzyme molybdenum cofactor + AMP + H2O (R09735, EC 2.10.1.1). Catalysed by gephyrin: gphna, gphnb.

[Reaction sequence 39]
1. GMP <=> Guanosine. GMP + H2O <=> Guanosine + Orthophosphate (R01227, EC 3.1.3.5). Catalysed by 5'-nucleotidase: nt5c2l1, 122759602, nt5c2b, nt5c2a, 122782524, 122783728, nt5c1aa; 5'-nucleotidase: nt5e.
2. Guanosine <=> Guanine. Guanosine + Orthophosphate <=> Guanine + alpha-D-Ribose 1-phosphate (R02147, EC 2.4.2.1). Catalysed by purine-nucleoside phosphorylase: pnp5a, pnp4a, pnp5b, pnp6; purine-nucleoside/S-methyl-5'-thioadenosine phosphorylase / adenosine deaminase: lacc1.
3. Guanine <=> Xanthine. Guanine + H2O <=> Xanthine + Ammonia (R01676, EC 3.5.4.3). Catalysed by guanine deaminase: gda (122769782).
4. Xanthine <=> Urate. Reaction R02103 (xdh), as in step 7 of reaction sequence 15. Alternatively: Reaction R02107 (xdh), as in step 7 of reaction sequence 15.

[Reaction sequence 40]
1. L-Tyrosine <=> 3-Iodo-L-tyrosine. Hydroiodic acid + 3-Iodo-L-tyrosine <=> Iodine + L-Tyrosine (R03539, EC 1.11.1.8). Catalysed by thyroid peroxidase: epx (122776537), tpo (122783162).
2. 3-Iodo-L-tyrosine <=> 3,5-Diiodo-L-tyrosine. Hydroiodic acid + 3,5-Diiodo-L-tyrosine <=> 3-Iodo-L-tyrosine + Iodine (R03973, EC 1.11.1.8). Catalysed by thyroid peroxidase: epx, tpo.
3. 3,5-Diiodo-L-tyrosine <=> Triiodothyronine. 3-Iodo-L-tyrosine + 3,5-Diiodo-L-tyrosine + Hydrogen peroxide <=> Triiodothyronine + Dehydroalanine + 2 H2O (R03953, EC 1.11.1.8). Catalysed by thyroid peroxidase: epx, tpo.
4. From the product of step 2: 3,5-Diiodo-L-tyrosine <=> Thyroxine. 2 3,5-Diiodo-L-tyrosine + Hydrogen peroxide <=> Thyroxine + Dehydroalanine + 2 H2O (R03208, EC 1.11.1.8). Catalysed by thyroid peroxidase: epx, tpo.

[Reaction sequence 41]
1. L-Methionine <=> S-Adenosyl-L-methionine. Reaction R00177 (122759162, mat2ab, mat2b, 122781802, mat2aa), as in step 1 of reaction sequence 11.
2. S-Adenosyl-L-methionine <=> S-Adenosyl-L-homocysteine. S-Adenosyl-L-methionine + DNA cytosine <=> S-Adenosyl-L-homocysteine + 5-Methylcytosine in DNA (R04858, EC 2.1.1.37). Catalysed by DNA (cytosine-5)-methyltransferase 1: dnmt1 (122785247); DNA (cytosine-5)-methyltransferase 3: 122761182, 122783210, dnmt3aa (122784569).
3. S-Adenosyl-L-homocysteine <=> L-Homocysteine. S-Adenosyl-L-homocysteine + H2O <=> Adenosine + L-Homocysteine (R00192, EC 3.13.2.1). Catalysed by adenosylhomocysteinase: ahcyl2b (122767040), 122768279, ahcy (122768509), 122776241, ahcyl1 (122777561).
4. L-Serine + L-Homocysteine <=> L-Cystathionine. L-Serine + L-Homocysteine <=> L-Cystathionine + H2O (R01290, EC 4.2.1.22). Catalysed by cystathionine beta-synthase: 122765284.

[Reaction sequence 42]
1. IMP <=> N6-(1,2-Dicarboxyethyl)-AMP. GTP + IMP + L-Aspartate <=> GDP + Orthophosphate + N6-(1,2-Dicarboxyethyl)-AMP (R01135, EC 6.3.4.4). Catalysed by adenylosuccinate synthase: adss1 (122762193), adss2l (122780148), adss2 (122782018).
2. N6-(1,2-Dicarboxyethyl)-AMP <=> AMP. N6-(1,2-Dicarboxyethyl)-AMP <=> Fumarate + AMP (R01083, EC 4.3.2.2). Catalysed by adenylosuccinate lyase: adsl.
3. AMP => ADP. ATP + AMP <=> 2 ADP (R00127, EC 2.7.4.3). Catalysed by adenylate kinase: ak1 (122758127), ak5 (122765062), 122767966, 122769069, ak4 (122781174), ak7b (122782499), 122783558, 122784045, ak2 (122786241); adenylate kinase: 122761458, 122770046; adenylate/nucleoside-diphosphate kinase: ak9. Alternatively: Nucleoside triphosphate + AMP <=> NDP + ADP (R00333, EC 2.7.4.10). Catalysed by nucleoside-triphosphate--adenylate kinase: ak3 (122758196).
4. ADP <=> ATP. ATP + NDP <=> ADP + Nucleoside triphosphate (R00331, EC 2.7.4.6). Catalysed by nucleoside-diphosphate kinase: 122759665, 122763217, nme7, nme6, nme4, nme3; adenylate/nucleoside-diphosphate kinase: ak9.

[Reaction sequence 43]
1. 1-Phosphatidyl-D-myo-inositol <=> 1-Phosphatidyl-1D-myo-inositol 4-phosphate. ATP + 1-Phosphatidyl-D-myo-inositol <=> ADP + 1-Phosphatidyl-1D-myo-inositol 4-phosphate (R03361, EC 2.7.1.67). Catalysed by phosphatidylinositol 4-kinase A: pi4kab (122769559), pi4kaa (122783923); phosphatidylinositol 4-kinase type 2: pi4k2b (122771343), pi4k2a (122771357); phosphatidylinositol 4-kinase B: 122786613.
2. 1-Phosphatidyl-1D-myo-inositol 4-phosphate <=> 1-Phosphatidyl-D-myo-inositol 4,5-bisphosphate. ATP + 1-Phosphatidyl-1D-myo-inositol 4-phosphate <=> ADP + 1-Phosphatidyl-D-myo-inositol 4,5-bisphosphate (R03469, EC 2.7.1.68). Catalysed by 1-phosphatidylinositol-4-phosphate 5-kinase: 122774818, 122779110, 122786940; phosphatidylinositol-4-phosphate 5-kinase-like protein 1: 122769162, pip5kl1 (122787003).
3. 1-Phosphatidyl-D-myo-inositol 4,5-bisphosphate <=> D-myo-Inositol 1,4,5-trisphosphate. 1-Phosphatidyl-D-myo-inositol 4,5-bisphosphate + H2O <=> D-myo-Inositol 1,4,5-trisphosphate + 1,2-Diacyl-sn-glycerol (R03435, EC 3.1.4.11). Catalysed by phosphatidylinositol phospholipase C, gamma-1: plcg1 (122777504), 122781292; phosphatidylinositol phospholipase C, delta: 122759017, plcd3b (122759331), 122774430, plcd1a (122775745), 122776474, 122784713, plcd3a (122785161); phosphatidylinositol phospholipase C, beta: plcb2 (122765502), plcb3 (122765902), 122781695, 122783981, 122784068; phosphatidylinositol phospholipase C, epsilon: plce1 (122758993); phosphatidylinositol phospholipase C, eta: plch1 (122761964), plch2b (122768037), plch2a (122776745).
4. D-myo-Inositol 1,4,5-trisphosphate <=> 1D-myo-Inositol 1,3,4,5-tetrakisphosphate. ATP + D-myo-Inositol 1,4,5-trisphosphate <=> ADP + 1D-myo-Inositol 1,3,4,5-tetrakisphosphate (R03433, EC 2.7.1.127). Catalysed by 1D-myo-inositol-triphosphate 3-kinase: itpkcb (122773215), si:ch73-22a13.3 (122778965), itpka (122782754), itpkb (122784150).

[Reaction sequence 44]
1. 1D-myo-Inositol 1,3,4,5-tetrakisphosphate <=> 1D-myo-Inositol 1,3,4-trisphosphate. 1D-myo-Inositol 1,3,4,5-tetrakisphosphate + H2O <=> 1D-myo-Inositol 1,3,4-trisphosphate + Orthophosphate (R03430, EC 3.1.3.56). Catalysed by inositol polyphosphate 5-phosphatase INPP5A: inpp5l (122770122), 122781674; inositol polyphosphate 5-phosphatase INPP5J/K: inpp5jb (122769662), inpp5ka (122773474), inpp5kb (122780180), inpp5ja (122781940).
2. 1D-myo-Inositol 1,3,4-trisphosphate <=> D-myo-Inositol 3,4-bisphosphate. 1D-myo-Inositol 1,3,4-trisphosphate + H2O <=> D-myo-Inositol 3,4-bisphosphate + Orthophosphate (R03427, EC 3.1.3.57). Catalysed by inositol polyphosphate 1-phosphatase: inpp1 (122767990).
3. D-myo-Inositol 3,4-bisphosphate <=> 1D-myo-Inositol 3-phosphate. D-myo-Inositol 3,4-bisphosphate + H2O <=> 1D-myo-Inositol 3-phosphate + Orthophosphate (R04372, EC 3.1.3.66). Catalysed by inositol polyphosphate-4-phosphatase: inpp4aa (122759267), inpp4b (122771265), 122784848.
4. 1D-myo-Inositol 3-phosphate <=> myo-Inositol. 1D-myo-Inositol 3-phosphate + H2O <=> myo-Inositol + Orthophosphate (R01187, EC 3.1.3.25). Catalysed by myo-inositol-1(or 4)-monophosphatase: 122771021.

[Reaction sequence 45]
1. [Protein]-L-serine <=> (Xyl)1 (Ser)1. UDP-D-xylose + [Protein]-L-serine <=> UDP + G00154 (R05925, EC 2.4.2.26). Catalysed by protein xylosyltransferase: 122771480, xylt2 (122785055), 122785299.
2. (Xyl)1 (Ser)1 <=> (Gal)1 (Xyl)1 (Ser)1. UDP-D-galactose + G00154 <=> UDP + G00155 (R05926, EC 2.4.1.133). Catalysed by xylosylprotein 4-beta-galactosyltransferase: b4galt7 (122763021).
3. (Gal)1 (Xyl)1 (Ser)1 <=> (Gal)2 (Xyl)1 (Ser)1. UDP-D-galactose + G00155 <=> UDP + G00156 (R05927, EC 2.4.1.134). Catalysed by galactosylxylosylprotein 3-beta-galactosyltransferase: b3galt6 (122767632).
4. (Gal)2 (Xyl)1 (Ser)1 <=> (Gal)2 (GlcA)1 (Xyl)1 (Ser)1. UDP-D-glucuronate + G00156 <=> UDP + G00157 (R05928, EC 2.4.1.135). Catalysed by galactosylgalactosylxylosylprotein 3-beta-glucuronosyltransferase 3: b3gat3 (122766531).

[Reaction sequence 46]
1. L-Tryptophan <=> 5-Hydroxy-L-tryptophan. Tetrahydrobiopterin + L-Tryptophan + Oxygen <=> 5-Hydroxy-L-tryptophan + Dihydrobiopterin + H2O (R01814, EC 1.14.16.4). Catalysed by tryptophan 5-monooxygenase: tph2 (122775398), tph1a (122776545).
2. 5-Hydroxy-L-tryptophan <=> Serotonin. 5-Hydroxy-L-tryptophan <=> Serotonin + CO2 (R02701, EC 4.1.1.28). Catalysed by aromatic-L-amino-acid/L-tryptophan decarboxylase: ddc.
3. Serotonin <=> N-Acetylserotonin. Acetyl-CoA + Serotonin <=> CoA + N-Acetylserotonin (R02911, EC 2.3.1.87). Catalysed by arylalkylamine N-acetyltransferase: aanat2 (122763909), aanat1 (122770985).
4. N-Acetylserotonin <=> Melatonin. S-Adenosyl-L-methionine + N-Acetylserotonin <=> S-Adenosyl-L-homocysteine + Melatonin (R03130, EC 2.1.1.4). Catalysed by acetylserotonin O-methyltransferase: asmt (122765204).

[Reaction sequence 47 (genes listed for only part of it)]
1. L-Histidine <=> Urocanate. L-Histidine <=> Urocanate + Ammonia (R01168, EC 4.3.1.3). Catalysed by histidine ammonia-lyase: hal (122775435).
2. Urocanate <=> 4-Imidazolone-5-propanoate. 4-Imidazolone-5-propanoate <=> Urocanate + H2O (R02914, EC 4.2.1.49). Catalysed by urocanate hydratase: uroc1 (122765636).
3. 4-Imidazolone-5-propanoate <=> N-Formimino-L-glutamate. 4-Imidazolone-5-propanoate + H2O <=> N-Formimino-L-glutamate (R02288, EC 3.5.2.7). Catalysed by imidazolonepropionase: amdhd1 (122766823).
4. N-Formimino-L-glutamate <=> N-Formyl-L-glutamate. Reaction R02286. No gene is listed for this step.
5. N-Formyl-L-glutamate <=> L-Glutamate. Reaction R00525. No gene is listed for this step.
  Alternative to steps 4-5: N-Formimino-L-glutamate <=> L-Glutamate. 5-Formiminotetrahydrofolate + L-Glutamate <=> Tetrahydrofolate + N-Formimino-L-glutamate (R02287, EC 2.1.2.5). Catalysed by glutamate formiminotransferase / formiminotetrahydrofolate cyclodeaminase: ftcd (122761018).

[Reaction sequence 48]
1. Glycine + Lipoylprotein <=> [Protein]-S8-aminomethyldihydrolipoyllysine + CO2 (R03425, EC 1.4.4.2). Catalysed by glycine cleavage system P protein (glycine dehydrogenase): gldc (122769754).
2. [Protein]-S8-aminomethyldihydrolipoyllysine + Tetrahydrofolate <=> Dihydrolipoylprotein + 5,10-Methylenetetrahydrofolate + Ammonia (R04125, EC 2.1.2.10). Catalysed by glycine cleavage system T protein (aminomethyltransferase): amt (122776632).
3. Dihydrolipoylprotein <=> Lipoylprotein. Dihydrolipoylprotein + NAD+ <=> Lipoylprotein + NADH + H+ (R03815, EC 1.8.1.4). Catalysed by dihydrolipoyl dehydrogenase: dldh.
4. From the substrate of step 2: Glycine + Tetrahydrofolate <=> Ammonia + 5,10-Methylenetetrahydrofolate. Glycine + Tetrahydrofolate + NAD+ <=> 5,10-Methylenetetrahydrofolate + Ammonia + CO2 + NADH + H+ (R01221, EC 1.4.1.27). Catalysed by glycine cleavage system P protein (glycine dehydrogenase): gldc; dihydrolipoyl dehydrogenase: dldh; glycine cleavage system T protein (aminomethyltransferase): amt; glycine cleavage system H protein: gcshb (122772105), 122775755.

[Reaction sequence 49]
1. D-Galactose <=> alpha-D-Galactose (R10619, EC 5.1.3.3). Catalysed by aldose 1-epimerase: galm (122781721).
2. alpha-D-Galactose <=> alpha-D-Galactose 1-phosphate. ATP + alpha-D-Galactose <=> ADP + alpha-D-Galactose 1-phosphate (R01092, EC 2.7.1.6). Catalysed by galactokinase: galk1 (122759168).
3. alpha-D-Galactose 1-phosphate + UDP-glucose <=> UDP-alpha-D-galactose + D-Glucose 1-phosphate. UDP-glucose + alpha-D-Galactose 1-phosphate <=> D-Glucose 1-phosphate + UDP-alpha-D-galactose (R00955, EC 2.7.7.12). Catalysed by UDPglucose--hexose-1-phosphate uridylyltransferase: galt (122761630).
4. UDP-alpha-D-galactose <=> UDP-glucose. UDP-glucose <=> UDP-alpha-D-galactose (R00291, EC 5.1.3.2). Catalysed by UDP-glucose 4-epimerase: gale (122782458).

[Reaction sequence 50]
1. N-Acylsphingosine <=> Galactosylceramide. UDP-alpha-D-galactose + N-Acylsphingosine <=> UDP + Galactosylceramide (R01500, EC 2.4.1.47). Catalysed by ceramide galactosyltransferase: ugt8 (122771324).
2. Galactosylceramide <=> Sulfatide. 3'-Phosphoadenylyl sulfate + Galactosylceramide <=> Adenosine 3',5'-bisphosphate + Sulfatide (R04017, EC 2.8.2.11). Catalysed by galactosylceramide sulfotransferase: gal3st1b (122758262), gal3st1a (122769065), 122770697.
3. New starting compound: 1-Alkyl-2-acylglycerol <=> Galactosyl-1-alkyl-2-acylglycerol. 1-Alkyl-2-acylglycerol + UDP-alpha-D-galactose <=> Galactosyl-1-alkyl-2-acylglycerol + UDP (R10804, EC 2.4.1.47). Catalysed by ceramide galactosyltransferase: ugt8.
4. Galactosyl-1-alkyl-2-acylglycerol <=> Seminolipid. 3'-Phosphoadenylyl sulfate + Galactosyl-1-alkyl-2-acylglycerol <=> Adenosine 3',5'-bisphosphate + Seminolipid (R10805, EC 2.8.2.11). Catalysed by galactosylceramide sulfotransferase: gal3st1b, gal3st1a, 122770697.

[Reaction sequence 51 (genes listed for only part of it)]
1. Dermatan sulfate <=> (GalNAc)2 (GlcA)1 (LIdoA)1 (S)3. Reaction R07820. No gene is listed for this step.
2. (GalNAc)2 (GlcA)1 (LIdoA)1 (S)3 <=> (GalNAc)2 (GlcA)1 (LIdoA)1 (S)2. G13041 + H2O <=> G13042 + Sulfate (R07821, EC 3.1.6.13). Catalysed by iduronate 2-sulfatase: 122761367, ids.
3. (GalNAc)2 (GlcA)1 (LIdoA)1 (S)2 <=> (GalNAc)2 (GlcA)1 (S)2. G13042 + H2O <=> G12336 + L-Iduronic acid (R07822, EC 3.2.1.76). Catalysed by L-iduronidase: idua.
4. (GalNAc)2 (GlcA)1 (S)2 <=> (GalNAc)2 (GlcA)1 (S)1. G12336 + H2O <=> G13043 + Sulfate (R07823, EC 3.1.6.12). Catalysed by arylsulfatase B: 122758285.
5. (GalNAc)2 (GlcA)1 (S)1 <=> DWA-2. G13043 + H2O <=> DWA-2 + N-Acetylgalactosamine (R07824, EC 3.2.1.35). Catalysed by hyaluronoglucosaminidase: 122757973, 122767243, hyal2b (122768687), hyal1 (122768762), hyal2a (122768854), hyal4 (122776000), 122776001, 122776002, hyal6 (122776522), hyal3 (122776631), si:dkey-72l14.3 (122777404).

[Reaction sequence 52]
1. Acetyl-CoA <=> Malonyl-CoA. ATP + Acetyl-CoA + HCO3- <=> ADP + Orthophosphate + Malonyl-CoA (R00742, EC 6.4.1.2). Catalysed by acetyl-CoA carboxylase / biotin carboxylase 2: acacb (122769173); acetyl-CoA carboxylase / biotin carboxylase 1: acaca (122761335).
2. Malonyl-CoA <=> Malonyl-[acyl-carrier protein]. Malonyl-CoA + Acyl-carrier protein <=> CoA + Malonyl-[acyl-carrier protein] (R01626, EC 2.3.1.39, 2.3.1.85). Catalysed by [acyl-carrier-protein] S-malonyltransferase: mcat (122766710); fatty acid synthase, animal type: fasn.
3. From the substrate of step 1: Acetyl-CoA <=> Acetyl-[acyl-carrier protein]. Acetyl-CoA + Acyl-carrier protein <=> CoA + Acetyl-[acyl-carrier protein] (R01624, EC 2.3.1.85). Catalysed by fatty acid synthase, animal type: fasn.
4. Acetyl-[acyl-carrier protein] + Malonyl-[acyl-carrier protein] <=> Acetoacetyl-[acp]. Reaction R04355 (fasn, oxsm), as in step 1 of reaction sequence 1.

[Reaction sequence 53]
1. sn-Glycerol 3-phosphate <=> 1-Acyl-sn-glycerol 3-phosphate. sn-Glycerol 3-phosphate + Acyl-CoA <=> 1-Acyl-sn-glycerol 3-phosphate + CoA (R00851, EC 2.3.1.15). Catalysed by glycerol-3-phosphate O-acyltransferase 1/2: gpam (122759055), gpat2 (122769908); glycerol-3-phosphate O-acyltransferase 3/4: agpat9l (122769709), gpat4 (122769787), gpat3 (122787042).
2. 1-Acyl-sn-glycerol 3-phosphate <=> Phosphatidate. Phosphatidate + CoA <=> 1-Acyl-sn-glycerol 3-phosphate + Acyl-CoA (R02241, EC 2.3.1.51). Catalysed by lysophosphatidate acyltransferase: agpat2 (122758443); lysocardiolipin and lysophospholipid acyltransferase: lclat1 (122783276); lysophospholipid acyltransferase 1/2: mboat1 (122774142), mboat2a (122783117); lysophosphatidic acid acyltransferase / lysophosphatidylinositol acyltransferase: agpat3 (122762745), agpat4 (122782297); lysophosphatidiate acyltransferase: agpat5 (122782163).
3. Phosphatidate <=> 1,2-Diacyl-sn-glycerol. Phosphatidate + H2O <=> 1,2-Diacyl-sn-glycerol + Orthophosphate (R02239, EC 3.1.3.4). Catalysed by phospholipid phosphatase: plpp1a (122758411), 122759324, 122769495, 122770678, 122778781, plpp3 (122780603), plpp2b (122780931), 122782765, 122785157; phosphatidate phosphatase LPIN: lpin2 (122767923), zgc:123305 (122768389), 122772720, 122781221, 122783917.
4. 1,2-Diacyl-sn-glycerol <=> Triacylglycerol. Triacylglycerol + CoA <=> 1,2-Diacyl-sn-glycerol + Acyl-CoA (R02251, EC 2.3.1.20). Catalysed by diacylglycerol O-acyltransferase 1: dgat1b (122774434), dgat1a (122786169); diacylglycerol O-acyltransferase 2: dgat2 (122779148), mogat3b (122779643).

[Reaction sequence 54]
1. D-Fructose 6-phosphate <=> D-Glucosamine 6-phosphate. L-Glutamine + D-Fructose 6-phosphate <=> L-Glutamate + D-Glucosamine 6-phosphate (R00768, EC 2.6.1.16). Catalysed by glutamine---fructose-6-phosphate transaminase (isomerizing): gfpt1 (122769743), gfpt2 (122778698).
2. D-Glucosamine 6-phosphate <=> N-Acetyl-D-glucosamine 6-phosphate. Acetyl-CoA + D-Glucosamine 6-phosphate <=> CoA + N-Acetyl-D-glucosamine 6-phosphate (R02058, EC 2.3.1.4). Catalysed by glucosamine-phosphate N-acetyltransferase: gnpnat1 (122772587).
3. N-Acetyl-D-glucosamine 6-phosphate <=> N-Acetyl-alpha-D-glucosamine 1-phosphate (R08193, EC 5.4.2.3). Catalysed by phosphoacetylglucosamine mutase: pgm3 (122760345).
4. N-Acetyl-alpha-D-glucosamine 1-phosphate <=> UDP-N-acetyl-alpha-D-glucosamine. UTP + N-Acetyl-alpha-D-glucosamine 1-phosphate <=> Diphosphate + UDP-N-acetyl-alpha-D-glucosamine (R00416, EC 2.7.7.23). Catalysed by UDP-N-acetylglucosamine/UDP-N-acetylgalactosamine diphosphorylase: uap1l1 (122758202), uap1 (122781105).

[Reaction sequence 55]
1. L-Ornithine <=> L-Glutamate 5-semialdehyde. L-Ornithine + 2-Oxoglutarate <=> L-Glutamate 5-semialdehyde + L-Glutamate (R00667, EC 2.6.1.13). Catalysed by ornithine--oxo-acid transaminase: oat (122759071).
2. L-Glutamate 5-semialdehyde <=> (S)-1-Pyrroline-5-carboxylate. L-Glutamate 5-semialdehyde <=> (S)-1-Pyrroline-5-carboxylate + H2O (R03314). Non-enzymatic.
3. (S)-1-Pyrroline-5-carboxylate <=> L-Proline. L-Proline + NAD+ <=> (S)-1-Pyrroline-5-carboxylate + NADH + H+ (R01248, EC 1.5.1.2). Catalysed by pyrroline-5-carboxylate reductase: pycr1b (122771541), pycr3 (122781208), pycr1a (122784915). Alternatively: L-Proline + NADP+ <=> (S)-1-Pyrroline-5-carboxylate + NADPH + H+ (R01251, EC 1.5.1.2). Catalysed by pyrroline-5-carboxylate reductase: pycr1b, pycr3, pycr1a.
4. L-Proline <=> (S)-1-Pyrroline-5-carboxylate. L-Proline + Quinone <=> (S)-1-Pyrroline-5-carboxylate + Hydroquinone (R01253, EC 1.5.5.2). Catalysed by proline dehydrogenase: prodha (122758477), prodhb (122769457).

[Reaction sequence 56 (genes listed for only part of it)]
1. UDP-N-acetyl-alpha-D-glucosamine <=> N-Acetyl-D-mannosamine. UDP-N-acetyl-alpha-D-glucosamine + H2O <=> N-Acetyl-D-mannosamine + UDP (R00414, EC 3.2.1.183). Catalysed by bifunctional UDP-N-acetylglucosamine 2-epimerase / N-acetylmannosamine kinase: 122760387, gne (122771022).
2. N-Acetyl-D-mannosamine <=> N-Acetyl-D-mannosamine 6-phosphate. ATP + N-Acetyl-D-mannosamine <=> ADP + N-Acetyl-D-mannosamine 6-phosphate (R02705, EC 2.7.1.60). Catalysed by bifunctional UDP-N-acetylglucosamine 2-epimerase / N-acetylmannosamine kinase: 122760387, gne.
3. N-Acetyl-D-mannosamine 6-phosphate <=> N-Acetylneuraminate 9-phosphate. Reaction R04435. No gene is listed for this step.
4. N-Acetylneuraminate 9-phosphate <=> N-Acetylneuraminate. N-Acetylneuraminate 9-phosphate + H2O <=> N-Acetylneuraminate + Orthophosphate (R01805, EC 3.1.3.29). Catalysed by N-acylneuraminate-9-phosphatase: 122782038.
5. N-Acetylneuraminate <=> CMP-N-acetylneuraminate. CTP + N-Acetylneuraminate <=> Diphosphate + CMP-N-acetylneuraminate (R01117, EC 2.7.7.43). Catalysed by N-acylneuraminate/3-deoxy-D-glycero-D-galacto-nononate cytidylyltransferase: cmasa (122765919).
6. CMP-N-acetylneuraminate <=> CMP-N-glycoloylneuraminate. Reaction R01115. No gene is listed for this step.

[Reaction sequence 57]
1. C22970 <=> C22971. C22970 + H2O <=> C22971 + Hexadecanoic acid (R13398, EC 3.-.-.-). Catalysed by GPI inositol-deacylase: pgap1 (122765594).
2. C22971 <=> C22963. C22971 + H2O <=> C22963 + Ethanolamine phosphate (R13399, EC 3.1.-.-). Catalysed by ethanolamine phosphate phosphodiesterase: mppe1 (122770899).
3. C22963 <=> C22964. C22963 + H2O <=> C22964 + Unsaturated fatty acid (R13394, EC 3.1.1.-). Catalysed by post-GPI attachment to proteins factor 3: pgap3 (122758801).
4. C22964 <=> C22965. C22964 + Stearoyl-CoA <=> C22965 + CoA (R13396, EC 2.3.1.-). Catalysed by post-GPI attachment to proteins factor 2: pgap2 (122779620), 122780370.

[Reaction sequence 58 (genes listed for only part of it)]
1. Pregnenolone <=> 17alpha-Hydroxypregnenolone. Reaction R03783. No gene is listed for this step.
2. 17alpha-Hydroxypregnenolone <=> Dehydroepiandrosterone. Reaction R08517. No gene is listed for this step.
3. Dehydroepiandrosterone <=> Androstenedione. Dehydroepiandrosterone + NAD+ <=> Androstenedione + NADH + H+ (R01837, EC 1.1.1.145, 5.3.3.1). Catalysed by 3beta-hydroxy-Delta5-steroid dehydrogenase / steroid Delta-isomerase: hsd3b1.
4. Androstenedione <=> Testosterone. Testosterone + NAD+ <=> Androstenedione + NADH + H+ (R01836, EC 1.1.1.239). Catalysed by 17beta-estradiol 17-dehydrogenase / 3alpha(17beta)-hydroxysteroid dehydrogenase (NAD+): hsd17b2 (122775401); 17beta-estradiol 17-dehydrogenase / 3alpha(17beta)-hydroxysteroid dehydrogenase (NAD+) / 3-oxoacyl-[acyl-carrier protein] reductase alpha subunit: hsd17b8 (122761147). Alternatively: Testosterone + NADP+ <=> Androstenedione + NADPH + H+ (R01838, EC 1.1.1.64). Catalysed by testosterone 17beta-dehydrogenase (NADP+): hsd17b3 (122769946).
5. Testosterone <=> Dihydrotestosterone. Dihydrotestosterone + NADP+ <=> Testosterone + NADPH + H+ (R02497, EC 1.3.1.22). Catalysed by 3-oxo-5-alpha-steroid 4-dehydrogenase 1: srd5a1 (122786351); 3-oxo-5-alpha-steroid 4-dehydrogenase 2: 122770651; 3-oxo-5-alpha-steroid 4-dehydrogenase 3 / polyprenol reductase: srd5a3 (122780962).

[Reaction sequence 59 (genes listed for only part of it)]
1. Progesterone <=> 17alpha-Hydroxyprogesterone. Reaction R02211. No gene is listed for this step.
2. 17alpha-Hydroxyprogesterone <=> 11-Deoxycortisol. 17alpha-Hydroxyprogesterone + [Reduced NADPH---hemoprotein reductase] + Oxygen <=> 11-Deoxycortisol + [Oxidized NADPH---hemoprotein reductase] + H2O (R03326, EC 1.14.14.16). Catalysed by steroid 21-monooxygenase: cyp21a2 (122775239).
3. 11-Deoxycortisol <=> Cortisol. 11-Deoxycortisol + 2 Reduced ferredoxin + Oxygen + 2 H+ <=> Cortisol + 2 Oxidized ferredoxin + H2O (R02843, EC 1.14.15.4). Catalysed by steroid 11beta-monooxygenase: 122774868.
4. Cortisol <=> Cortisone. Cortisol + NAD+ <=> Cortisone + NADH + H+ (R02834, EC 1.1.1.-). Catalysed by corticosteroid 11-beta-dehydrogenase isozyme 2: hsd11b2 (122771956).

[Reaction sequence 60]
1. 3-Phospho-D-glycerate <=> 3-Phosphonooxypyruvate. 3-Phospho-D-glycerate + NAD+ <=> 3-Phosphonooxypyruvate + NADH + H+ (R01513, EC 1.1.1.95). Catalysed by D-3-phosphoglycerate dehydrogenase / 2-oxoglutarate reductase: phgdh (122764437).
2. 3-Phosphonooxypyruvate <=> O-Phospho-L-serine. O-Phospho-L-serine + 2-Oxoglutarate <=> 3-Phosphonooxypyruvate + L-Glutamate (R04173, EC 2.6.1.52). Catalysed by phosphoserine aminotransferase: psat1 (122769011).
3. O-Phospho-L-serine <=> L-Serine. O-Phospho-L-serine + H2O <=> L-Serine + Orthophosphate (R00582, EC 3.1.3.3). Catalysed by phosphoserine phosphatase: psph (122760613).

[Reaction sequence 61]
1. L-Glutamate <=> 4-Aminobutanoate. L-Glutamate <=> 4-Aminobutanoate + CO2 (R00261, EC 4.1.1.15). Catalysed by glutamate decarboxylase: 122765443, gad2 (122767021), 122768176, 122769533.
2. 4-Aminobutanoate <=> Succinate semialdehyde. 4-Aminobutanoate + 2-Oxoglutarate <=> Succinate semialdehyde + L-Glutamate (R01648, EC 2.6.1.19). Catalysed by 4-aminobutyrate aminotransferase / (S)-3-amino-2-methylpropionate transaminase: abat (122785222).
3. Succinate semialdehyde <=> Succinate. Succinate semialdehyde + NAD+ + H2O <=> Succinate + NADH + H+ (R00713, EC 1.2.1.24). Catalysed by succinate-semialdehyde dehydrogenase: aldh5a1 (122774766).

[Reaction sequence 62]
1. Dimethylallyl diphosphate + Isopentenyl diphosphate <=> Geranyl diphosphate. Dimethylallyl diphosphate + Isopentenyl diphosphate <=> Diphosphate + Geranyl diphosphate (R01658, EC 2.5.1.1). Catalysed by farnesyl diphosphate synthase: fdps (122774810); geranylgeranyl diphosphate synthase, type III: ggps1 (122782293).
2. Geranyl diphosphate + Isopentenyl diphosphate <=> trans,trans-Farnesyl diphosphate. Geranyl diphosphate + Isopentenyl diphosphate <=> Diphosphate + trans,trans-Farnesyl diphosphate (R02003, EC 2.5.1.10). Catalysed by farnesyl diphosphate synthase: fdps; geranylgeranyl diphosphate synthase, type III: ggps1.
3. trans,trans-Farnesyl diphosphate + Isopentenyl diphosphate <=> Geranylgeranyl diphosphate. trans,trans-Farnesyl diphosphate + Isopentenyl diphosphate <=> Diphosphate + Geranylgeranyl diphosphate (R02061, EC 2.5.1.29). Catalysed by geranylgeranyl diphosphate synthase, type III: ggps1.

[Reaction sequence 63]
1. 1D-myo-Inositol 1,3,4-trisphosphate <=> 1D-myo-Inositol 1,3,4,6-tetrakisphosphate. ATP + 1D-myo-Inositol 1,3,4-trisphosphate <=> ADP + 1D-myo-Inositol 1,3,4,6-tetrakisphosphate (R03429, EC 2.7.1.159). Catalysed by inositol-1,3,4-trisphosphate 5/6-kinase / inositol-tetrakisphosphate 1-kinase: 122773178, itpk1b (122782661).
2. 1D-myo-Inositol 1,3,4,6-tetrakisphosphate <=> 1D-myo-Inositol 1,3,4,5,6-pentakisphosphate. ATP + 1D-myo-Inositol 1,3,4,6-tetrakisphosphate <=> ADP + 1D-myo-Inositol 1,3,4,5,6-pentakisphosphate (R03478, EC 2.7.1.140). Catalysed by inositol-polyphosphate multikinase: ipmkb (122758975).
3. 1D-myo-Inositol 1,3,4,5,6-pentakisphosphate <=> Phytic acid. Phytic acid + ADP <=> 1D-myo-Inositol 1,3,4,5,6-pentakisphosphate + ATP (R05202, EC 2.7.1.158). Catalysed by inositol-pentakisphosphate 2-kinase: ippk (122768173).

[Reaction sequence 64]
1. (Gal)2 (GlcA)1 (Xyl)1 (Ser)1 <=> (Gal)2 (GalNAc)1 (GlcA)1 (Xyl)1 (Ser)1. UDP-N-acetyl-D-galactosamine + G00157 <=> UDP + G00158 (R05929, EC 2.4.1.174). Catalysed by chondroitin sulfate N-acetylgalactosaminyltransferase 1/2: csgalnact1a (122758252), 122769482, csgalnact2 (122781771).
2. (Gal)2 (GalNAc)1 (GlcA)1 (Xyl)1 (Ser)1 <=> (Gal)2 (GalNAc)1 (GlcA)2 (Xyl)1 (Ser)1. UDP-D-glucuronate + G00158 <=> UDP + G00159 (R05931, EC 2.4.1.226). Catalysed by chondroitin polymerizing factor: chpfa (122765270); chondroitin polymerizing factor 2: chpf2 (122778200); chondroitin sulfate synthase: 122761959, chsy1 (122762599), 122787048.
3. (Gal)2 (GalNAc)1 (GlcA)2 (Xyl)1 (Ser)1 <=> (Gal)2 (GalNAc)2 (GlcA)2 (Xyl)1 (Ser)1. UDP-N-acetyl-D-galactosamine + G00159 <=> UDP + G00160 (R05932, EC 2.4.1.175). Catalysed by chondroitin polymerizing factor: chpfa; chondroitin sulfate synthase: 122761959, chsy1, 122787048.

The pathway described above: Metabolic pathways - Solea senegalensis (Senegalese sole)
KEGG pathway ssen01100
